One subsystem of Lactobacillus acetotolerans strain UBA5427 (Tjmoutinho/Lactobacillus), a genome-scale metabolic model of Lactobacillus acetotolerans: 3 reactions and 1 gene.
The model file names no subsystems; reactions are grouped by the subsystem or pathway that their identifiers have in BiGG, VMH, KEGG or MetaCyc, so a group may be only a fragment of its pathway.

- L-Glutamate5-semialdehyde -> H2O + H+ + 1-Pyrroline-5-carboxylate in the cytosol. L-glutamate 5-semialdehyde dehydratase (spontaneous), no gene assigned.
- NADP + L-Proline <-> NADPH + 2 H+ + 1-Pyrroline-5-carboxylate in the cytosol. L-Proline:NADP+ 5-oxidoreductase (EC 1.5.1.2), encoded by 1600_._25_._peg_._1383.
- NAD + L-Proline <-> NADH + 2 H+ + 1-Pyrroline-5-carboxylate in the cytosol. L-Proline:NAD+ 5-oxidoreductase (EC 1.5.1.2), encoded by 1600_._25_._peg_._1383.

Subsystem: Arginine and proline metabolism